459_or_mb1_mdr_rdr_dp_mb2_lib_bz_fix (JorgeAEP/JorgeEspejel_MasterThesis): Cysteine and methionine metabolism
Organism: an organism or community that the file does not name
3 reactions and 2 genes.
The model file names no subsystems; reactions are grouped by the subsystem or pathway that their identifiers have in BiGG, VMH, KEGG or MetaCyc, so a group may be only a fragment of its pathway.

- H+ + O-Phospho-L-serine + Thiosulfate → Phosphate + S-Sulfo-L-cysteine in the cytosol. O-Phospho-L-Serine-dependent S-Suflocysteine Synthase, encoded by FOINLA_00719.
- Hydrogen sulfide + O-Phospho-L-serine → L-Cysteine + Phosphate in the cytosol. CYST_II, encoded by FOINLA_00719.
- L-Methionine ⇌ D-Methionine in the cytosol. METRR, encoded by FOINLA_06267.

Genes: FOINLA_00719, FOINLA_06267